One subsystem of AGORA2 Cutibacterium acnes HL038PA1, a genome-scale metabolic model of Cutibacterium acnes HL038PA1, version 2.01: 6 reactions and 8 genes.

1. Aminobutyraldehyde Dehydrogenase, EC 1.2.1.-, 1.2.1.19, 1.2.1.3
   4-Aminobutanal + H2O + NAD+ → 4-Aminobutanoate + 2 H+ + NADH  (cytosol)
   Genes: WP_002516030.1 or (WP_011183651.1 or HMPREF9583_RS09570)

2. 4-Aminobutyraldehyde:nad[c]+ oxidoreductase, EC 1.2.1.3
   4-Aminobutanal + H2O + NADP+ ⇌ 4-Aminobutanoate + 2 H+ + NADPH  (cytosol)
   Genes: WP_002516030.1

3. beta-Alanyl-CoA cmmonia-lyase
   beta-Alanyl-CoA ⇌ H+ + Ammonium + acryloyl-CoA(4-)  (cytosol)
   Genes: HMPREF9583_RS02420 or WP_002519413.1

4. Beta-Aminopropion Aldehyde:NAD+ Oxidoreductase
   beta-Aminopropion aldehyde + H2O + NAD+ → beta-alanine + 2 H+ + NADH  (cytosol)
   Genes: WP_002516030.1

5. N-(D-1-carboxyethyl)-beta-alanine:NAD+ oxidoreductase(beta-alanine-forming)
   beta-Alanopine + H2O + NAD+ ⇌ beta-alanine + H+ + NADH + Pyruvate  (cytosol)
   Genes: HMPREF9583_RS11515

6. N-Acetyl-beta-alanine amidohydrolase
   H2O + N-Acetyl-beta-alanine ⇌ Acetate + beta-alanine  (cytosol)
   Genes: HMPREF9583_RS10325 or WP_002516723.1

Subsystem: Beta-alanine metabolism